One subsystem of EMBL GEMs Pseudomonas putida PA14H7, a genome-scale metabolic model of Pseudomonas putida PA14H7: 6 reactions and 6 genes.
The model file names no subsystems; reactions are grouped by the subsystem or pathway that their identifiers have in BiGG, VMH, KEGG or MetaCyc, so a group may be only a fragment of its pathway.

1. Isocitrate lyase, EC 4.1.3.1
   Isocitrate → Glyoxylate + Succinate  (cytosol)
   Genes: WP_038996041.1

2. Malate synthase, EC 2.3.3.9
   Acetyl-CoA + Glyoxylate + H2O → CoA + H+ + L-Malate  (cytosol)
   Genes: WP_038998372.1

3. Malic enzyme (NAD), EC 1.1.1.39
   L-Malate + NAD+ → CO2 + NADH + Pyruvate  (cytosol)
   Genes: WP_038997640.1

4. Inorganic diphosphatase, EC 3.6.1.1
   H2O + Diphosphate → H+ + 2 Phosphate  (cytosol)
   Genes: WP_038998561.1

5. Phosphoenolpyruvate carboxylase, EC 4.1.1.31
   CO2 + H2O + Phosphoenolpyruvate → H+ + Oxaloacetate + Phosphate  (cytosol)
   Genes: WP_038996773.1

6. Phosphoenolpyruvate carboxykinase, EC 4.1.1.49
   ATP + Oxaloacetate → ADP + CO2 + Phosphoenolpyruvate  (cytosol)
   Genes: WP_038998198.1

Genes: WP_038996041.1, WP_038998372.1, WP_038997640.1, WP_038998561.1, WP_038996773.1, WP_038998198.1

Subsystem: Anaplerotic Reactions